# Biosynthesis of nucleotide sugars - Rhodococcus koreensis
KEGG pathway rko01250
Organism: Rhodococcus koreensis (Prokaryotes > Bacteria > Actinomycetota > Rhodococcus)
Genes are placed on KEGG's reference pathway by orthology. The organism may not use every step.
Class: Pathway map

UDP-MurNAc biosynthesis, Fru-6P => UDP-MurNAc (module M00995, complete in this genome):
1. D-Fructose 6-phosphate => D-Glucosamine 6-phosphate. L-Glutamine + D-Fructose 6-phosphate <=> L-Glutamate + D-Glucosamine 6-phosphate (R00768, EC 2.6.1.16). Catalysed by glutamine---fructose-6-phosphate transaminase (isomerizing): glmS (JWS14_33645).
2. D-Glucosamine 6-phosphate => alpha-D-Glucosamine 1-phosphate. alpha-D-Glucosamine 1-phosphate <=> D-Glucosamine 6-phosphate (R02060, EC 5.4.2.10). Catalysed by phosphoglucosamine mutase: JWS14_33620.
3. alpha-D-Glucosamine 1-phosphate => N-Acetyl-alpha-D-glucosamine 1-phosphate. Acetyl-CoA + alpha-D-Glucosamine 1-phosphate <=> CoA + N-Acetyl-alpha-D-glucosamine 1-phosphate (R05332, EC 2.3.1.157). Catalysed by bifunctional UDP-N-acetylglucosamine pyrophosphorylase / glucosamine-1-phosphate N-acetyltransferase: glmU (JWS14_31325).
4. N-Acetyl-alpha-D-glucosamine 1-phosphate => UDP-N-acetyl-alpha-D-glucosamine. UTP + N-Acetyl-alpha-D-glucosamine 1-phosphate <=> Diphosphate + UDP-N-acetyl-alpha-D-glucosamine (R00416, EC 2.7.7.23). Catalysed by bifunctional UDP-N-acetylglucosamine pyrophosphorylase / glucosamine-1-phosphate N-acetyltransferase: glmU.
5. UDP-N-acetyl-alpha-D-glucosamine => UDP-N-acetyl-3-(1-carboxyvinyl)-D-glucosamine. Phosphoenolpyruvate + UDP-N-acetyl-alpha-D-glucosamine <=> UDP-N-acetyl-3-(1-carboxyvinyl)-D-glucosamine + Orthophosphate (R00660, EC 2.5.1.7). Catalysed by UDP-N-acetylglucosamine 1-carboxyvinyltransferase: murA (JWS14_07565).
6. UDP-N-acetyl-3-(1-carboxyvinyl)-D-glucosamine => UDP-N-acetylmuramate. UDP-N-acetylmuramate + NAD+ <=> UDP-N-acetyl-3-(1-carboxyvinyl)-D-glucosamine + NADH + H+ (R03191, EC 1.3.1.98). Catalysed by UDP-N-acetylmuramate dehydrogenase: JWS14_10660. Alternatively: UDP-N-acetylmuramate + NADP+ <=> UDP-N-acetyl-3-(1-carboxyvinyl)-D-glucosamine + NADPH + H+ (R03192, EC 1.3.1.98). Catalysed by UDP-N-acetylmuramate dehydrogenase: JWS14_10660.

UDP-Glc biosynthesis, Glc => UDP-Glc (module M00549, complete in this genome):
1. alpha-D-Glucose => alpha-D-Glucose 6-phosphate. ATP + alpha-D-Glucose <=> ADP + alpha-D-Glucose 6-phosphate (R01786, EC 2.7.1.2). Catalysed by glucokinase: JWS14_05795, JWS14_06990, JWS14_23200, JWS14_28420. Alternatively: Polyphosphate + alpha-D-Glucose <=> Polyphosphate + alpha-D-Glucose 6-phosphate (R02189, EC 2.7.1.63). Catalysed by polyphosphate glucokinase: JWS14_36790.
2. alpha-D-Glucose 6-phosphate => D-Glucose 1-phosphate. D-Glucose 1-phosphate <=> alpha-D-Glucose 6-phosphate (R00959, EC 5.4.2.2). Catalysed by phosphoglucomutase: JWS14_34815.
3. D-Glucose 1-phosphate => UDP-glucose. UTP + D-Glucose 1-phosphate <=> Diphosphate + UDP-glucose (R00289, EC 2.7.7.9). Catalysed by UTP--glucose-1-phosphate uridylyltransferase: JWS14_30845.

dTDP-L-Rha biosynthesis, Glc-1P => dTDP-L-Rha (module M00793, complete in this genome):
1. D-Glucose 1-phosphate => dTDP-glucose. dTTP + D-Glucose 1-phosphate <=> Diphosphate + dTDP-glucose (R02328, EC 2.7.7.24). Catalysed by glucose-1-phosphate thymidylyltransferase: rfbA (JWS14_22370).
2. dTDP-glucose => dTDP-4-oxo-6-deoxy-D-glucose. dTDP-glucose <=> dTDP-4-oxo-6-deoxy-D-glucose + H2O (R06513, EC 4.2.1.46). Catalysed by dTDP-glucose 4,6-dehydratase: rfbB (JWS14_22375).
3. dTDP-4-oxo-6-deoxy-D-glucose <=> dTDP-4-dehydro-beta-L-rhamnose (R06514, EC 5.1.3.13). Catalysed by dTDP-4-dehydrorhamnose 3,5-epimerase: JWS14_22365, JWS14_31430.
4. dTDP-4-dehydro-beta-L-rhamnose => dTDP-L-rhamnose. dTDP-L-rhamnose + NADP+ <=> dTDP-4-dehydro-beta-L-rhamnose + NADPH + H+ (R02777, EC 1.1.1.133). Catalysed by dTDP-4-dehydrorhamnose reductase: rfbD (JWS14_34300).

GDP-Man biosynthesis, Fru-6P => GDP-Man (module M01000, complete in this genome):
1. D-Fructose 6-phosphate <=> D-Mannose 6-phosphate. D-Mannose 6-phosphate <=> D-Fructose 6-phosphate (R00772, EC 5.3.1.8). Catalysed by mannose-6-phosphate isomerase: manA (JWS14_34355).
2. D-Mannose 6-phosphate <=> D-Mannose 1-phosphate (R01818, EC 5.4.2.8). Catalysed by phosphomannomutase: JWS14_34045, JWS14_34345.
3. D-Mannose 1-phosphate => GDP-mannose. GTP + D-Mannose 1-phosphate <=> Diphosphate + GDP-mannose (R00885, EC 2.7.7.13). Catalysed by mannose-1-phosphate guanylyltransferase: JWS14_34310.

UDP-Gal biosynthesis, Gal => UDP-Gal (module M00554, complete in this genome):
1. alpha-D-Galactose => alpha-D-Galactose 1-phosphate. ATP + alpha-D-Galactose <=> ADP + alpha-D-Galactose 1-phosphate (R01092, EC 2.7.1.6). Catalysed by galactokinase: galK (JWS14_30075).
2. alpha-D-Galactose 1-phosphate => UDP-alpha-D-galactose. UDP-glucose + alpha-D-Galactose 1-phosphate <=> D-Glucose 1-phosphate + UDP-alpha-D-galactose (R00955, EC 2.7.7.12). Catalysed by UDPglucose--hexose-1-phosphate uridylyltransferase: galT (JWS14_30080).

UDP-Galf biosynthesis, UDP-Glc => UDP-Galf (module M01004, complete in this genome):
1. UDP-glucose <=> UDP-alpha-D-galactose (R00291, EC 5.1.3.2). Catalysed by UDP-glucose 4-epimerase: JWS14_10510, galE (JWS14_30065), galE (JWS14_36715).
2. UDP-alpha-D-galactose <=> UDP-alpha-D-galactofuranose (R00505, EC 5.4.99.9). Catalysed by UDP-galactopyranose mutase: glf (JWS14_22170).

Further reactions:
- Sedoheptulose 7-phosphate <=> D-glycero-beta-D-manno-Heptose 7-phosphate (R05645, EC 5.3.1.28). Catalysed by D-sedoheptulose 7-phosphate isomerase: JWS14_25490.
- D-Glucose 1-phosphate => CDP-glucose. CTP + D-Glucose 1-phosphate <=> Diphosphate + CDP-glucose (R00956, EC 2.7.7.33). Catalysed by glucose-1-phosphate cytidylyltransferase: JWS14_31445.
- UDP-N-acetyl-2-amino-2-deoxy-D-glucuronate => UDP-2-acetamido-2-deoxy-alpha-D-ribo-hex-3-uluronate. UDP-N-acetyl-2-amino-2-deoxy-D-glucuronate + NAD+ <=> UDP-2-acetamido-2-deoxy-alpha-D-ribo-hex-3-uluronate + NADH + H+ (R10140, EC 1.1.1.335). Catalysed by UDP-N-acetyl-2-amino-2-deoxyglucuronate dehydrogenase: JWS14_09505.
- Sedoheptulose 7-phosphate <=> D-glycero-alpha-D-manno-Heptose 7-phosphate (R09769, EC 5.3.1.28). Catalysed by D-sedoheptulose 7-phosphate isomerase: JWS14_25490.
- UDP-glucose => UDP-glucuronate. UDP-glucose + H2O + 2 NAD+ <=> UDP-glucuronate + 2 NADH + 2 H+ (R00286, EC 1.1.1.22). Catalysed by UDPglucose 6-dehydrogenase: JWS14_29855, JWS14_29915, JWS14_49295.
- D-Glucose 1-phosphate => ADP-glucose. ATP + D-Glucose 1-phosphate <=> Diphosphate + ADP-glucose (R00948, EC 2.7.7.27). Catalysed by glucose-1-phosphate adenylyltransferase: glgC (JWS14_32625).
- GDP-mannose => GDP-D-mannuronate. GDP-mannose + H2O + 2 NAD+ <=> GDP-D-mannuronate + 2 NADH + 2 H+ (R00880, EC 1.1.1.132). Catalysed by GDP-mannose 6-dehydrogenase: JWS14_31405.
- dTDP-6-deoxy-beta-L-talose <=> dTDP-L-rhamnose (R10279, EC 5.1.3.25). Catalysed by dTDP-L-rhamnose 4-epimerase: JWS14_23125.
- alpha-D-Glucose 6-phosphate <=> D-Fructose 6-phosphate (R13199, EC 5.3.1.9). Catalysed by glucose-6-phosphate isomerase: pgi (JWS14_16830), pgi (JWS14_30530), pgi (JWS14_40340), pgi (JWS14_41270), pgi (JWS14_43450).
- UDP-L-arabinose <=> UDP-L-arabinofuranose (R09009, EC 5.4.99.9). Catalysed by UDP-galactopyranose mutase: glf.
- D-Fructose => D-Fructose 6-phosphate. ATP + D-Fructose <=> ADP + D-Fructose 6-phosphate (R00760, EC 2.7.1.4). Catalysed by fructokinase: JWS14_14790, JWS14_40670.

Modules complete in this genome:
- UDP-Glc biosynthesis, Glc => UDP-Glc (M00549)
- UDP-Gal biosynthesis, Gal => UDP-Gal (M00554)
- dTDP-L-Rha biosynthesis, Glc-1P => dTDP-L-Rha (M00793)
- UDP-GlcNAc biosynthesis, prokaryotes, Fru-6P => UDP-GlcNAc (M00909)
- UDP-MurNAc biosynthesis, Fru-6P => UDP-MurNAc (M00995)
- UDP-Galf biosynthesis, UDP-Glc => UDP-Galf (M01004)
- GDP-Man biosynthesis, Fru-6P => GDP-Man (M01000)
